SRR9222458.asm1 (Gibbons-Lab/2021_microbiome_course_data): Amino acid metabolism: Valine, Leucine and Isoleucine biosynthesis
Organism: an organism or community that the file does not name
3 reactions and 2 genes.
The model file names no subsystems; reactions are grouped by the subsystem or pathway that their identifiers have in BiGG, VMH, KEGG or MetaCyc, so a group may be only a fragment of its pathway.

1. Acetolactate synthase (step 2)
   2-(alpha-Hydroxyethyl)thiamine diphosphate + Pyruvate => (S)-2-Acetolactate + Thiamine diphosphate  (cytosol)
   Genes: k141_135_4

2. Ketol-acid reductoisomerase
   (S)-2-Aceto-2-hydroxybutanoate => (R)-3-Hydroxy-3-methyl-2-oxopentanoate  (cytosol)
   Genes: k141_135_3

3. Ketol-acid reductoisomerase, (R)-2,3-Dihydroxy-3-methylpentanoate forming
   (R)-3-Hydroxy-3-methyl-2-oxopentanoate + H+ + Nicotinamide adenine dinucleotide phosphate - reduced => (R)-2,3-Dihydroxy-3-methylpentanoate + Nicotinamide adenine dinucleotide phosphate  (cytosol)
   Genes: k141_135_3